AGORA2 Sarcina nov ERR1022372: Aminosugar metabolism
Organism: Sarcina nov ERR1022372
13 reactions and 22 genes.

reaction | equation | compartment | EC | gene rule | PMID
N-Acetylneuraminate lyase | N-acetylneuraminate => N-acetyl-D-mannosamine + Pyruvate | cytosol | 4.1.3.3 | ERR1022372.contigs.RAST.CDS.2851 | -
N-Acetyl-D-Mannosamine Kinase | N-acetyl-D-mannosamine + ATP => N-acetyl-D-mannosamine 6-phosphate(2-) + ADP + proton | cytosol | 2.7.1.60 | ERR1022372.contigs.RAST.CDS.2055 or ERR1022372.contigs.RAST.CDS.3054 or ERR1022372.contigs.RAST.CDS.495 or ERR1022372.contigs.RAST.CDS.418 | -
N-acetylmannosamine 6-phosphate epimerase | N-acetyl-D-mannosamine 6-phosphate(2-) <=> N-acetyl-D-glucosamine 6-phosphate(2-) | cytosol | 5.1.3.9 | ERR1022372.contigs.RAST.CDS.2854 | -
N-Acetylglucosamine-6-Phosphate Deacetylase | N-acetyl-D-glucosamine 6-phosphate(2-) + Water => Acetate + D-Glucosamine 6-phosphate | cytosol | 3.5.1.25 | ERR1022372.contigs.RAST.CDS.1145 or ERR1022372.contigs.RAST.CDS.3103 | -
Glucosamine-6-Phosphate Deaminase | D-Glucosamine 6-phosphate + Water => D-Fructose 6-phosphate + Ammonium | cytosol | 3.5.99.6 | ERR1022372.contigs.RAST.CDS.149 | -
Glutamine-Fructose-6-Phosphate Transaminase | D-Fructose 6-phosphate + L-glutamine => D-Glucosamine 6-phosphate + L-glutamate | cytosol | 2.6.1.16 | ERR1022372.contigs.RAST.CDS.2207 | -
UDP-N-acetyl-D-glucosamine 2-epimerase (Hydrolysis) | Water + UDP-N-acetyl-alpha-D-glucosamine(2-) <=> N-acetyl-D-mannosamine + proton + UDP | cytosol | 3.2.1.183, 5.1.3.14, 5.1.3.7 | ERR1022372.contigs.RAST.CDS.2271 or ERR1022372.contigs.RAST.CDS.2282 | -
Hexosaminidase | N,N-diacetylchitobiose + Water <=> 2 N-acetyl-D-glucosamine | cytosol | 3.2.1.52 | ERR1022372.contigs.RAST.CDS.1566 or ERR1022372.contigs.RAST.CDS.1391 | -
UDP-N-Acetylglucosamine Diphosphorylase | N-Acetyl-D-glucosamine 1-phosphate + proton + UTP => Diphosphate + UDP-N-acetyl-alpha-D-glucosamine(2-) | cytosol | 2.7.7.23 | (ERR1022372.contigs.RAST.CDS.105 or ERR1022372.contigs.RAST.CDS.1413) and (ERR1022372.contigs.RAST.CDS.105 or ERR1022372.contigs.RAST.CDS.1413) | -
UDP-N-acetylglucosamine 2-epimerase | UDP-N-acetyl-alpha-D-glucosamine(2-) <=> UDP-N-acetyl-D-mannosamine | cytosol | 5.1.3.14 | ERR1022372.contigs.RAST.CDS.2271 or ERR1022372.contigs.RAST.CDS.2282 | -
beta-1,4-N-acetylmannosaminyltransferase | UDP-N-acetyl-D-mannosamine + Undecaprenyl diphospho N-acetyl-glucosamine <=> N-Acetyl-beta-D-mannosaminyl-1,4-N-acetyl-D- glucosaminyldiphosphoundecaprenol + proton + UDP | cytosol | 2.4.1.187 | ERR1022372.contigs.RAST.CDS.2203 or ERR1022372.contigs.RAST.CDS.2872 | -
UDP-N-Acetylglucosamine 4-Epimerase | UDP-N-acetyl-alpha-D-glucosamine(2-) <=> UDP-N-acetyl-D-galactosamine(2-) | cytosol | 5.1.3.7 | ERR1022372.contigs.RAST.CDS.2079 or ERR1022372.contigs.RAST.CDS.2275 | -
UDP-N-acetylglucosamine 1-carboxyvinyltransferase (EC 2.5.1.7) | Phosphoenolpyruvate + UDP-N-acetyl-alpha-D-glucosamine(2-) <=> hydrogenphosphate + UDP-N-acetyl-3-O-(1-carboxyvinyl)-D-glucosamine | cytosol | 2.5.1.7 | ERR1022372.contigs.RAST.CDS.1137 or ERR1022372.contigs.RAST.CDS.478 | -

Genes: ERR1022372.contigs.RAST.CDS.2851, ERR1022372.contigs.RAST.CDS.1145, ERR1022372.contigs.RAST.CDS.3103, ERR1022372.contigs.RAST.CDS.1566, ERR1022372.contigs.RAST.CDS.1391, ERR1022372.contigs.RAST.CDS.2854, ERR1022372.contigs.RAST.CDS.2055, ERR1022372.contigs.RAST.CDS.3054, ERR1022372.contigs.RAST.CDS.495, ERR1022372.contigs.RAST.CDS.418, ERR1022372.contigs.RAST.CDS.149, ERR1022372.contigs.RAST.CDS.2207, ERR1022372.contigs.RAST.CDS.2203, ERR1022372.contigs.RAST.CDS.2872, ERR1022372.contigs.RAST.CDS.2271, ERR1022372.contigs.RAST.CDS.2282, ERR1022372.contigs.RAST.CDS.2079, ERR1022372.contigs.RAST.CDS.2275, ERR1022372.contigs.RAST.CDS.1137, ERR1022372.contigs.RAST.CDS.478, ERR1022372.contigs.RAST.CDS.105, ERR1022372.contigs.RAST.CDS.1413